One subsystem of RAW264_7_finalmodel (mabouelkheirdepauw/modelwithlactateandacetate), a genome-scale metabolic model of Mus musculus: 21 reactions and 59 genes.

1. Aldehyde dehydrogenase (acetaldehyde, NAD), EC 1.2.1.3, 1.2.1.5
   Acetaldehyde + H2O + NAD+ → Acetate + 2 H+ + NADH  (cytoplasm)
   Genes: (Aldh3a1) or (Aldh7a1) or (Aldh1a2) or (Aldh3a2) or (S0001) or (Aldh1a2) or (Aldh3b1) or (Aldh1a1) or (Aldh1a2) or (Aldh9a1) or (Aldh1a3)

2. Acetyl-CoA synthetase, EC 6.2.1.1
   Acetate + ATP + CoA → Acetyl-CoA + AMP + Diphosphate  (cytoplasm)
   Genes: (Aacs) or (Acss2) or (Acss2)

3. Aldehyde dehydrogenase  acetylaldehyde  NAD   mitochondrial, EC 1.2.1.3, 1.2.1.5
   Acetaldehyde + H2O + NAD+ → Acetate + 2 H+ + NADH  (mitochondrion)
   Genes: (Aldh1b1) or (Aldh2)

4. Aldehyde dehydrogenase (acetaldehyde, NADP), EC 1.2.1.-, 1.2.1.4, 1.2.1.5
   Acetaldehyde + H2O + NADP+ → Acetate + 2 H+ + NADPH  (cytoplasm)
   Genes: (Aldh9a1) or (Aldh3b1) or (Aldh3a1) or (Aldh1a2) or (Aldh1a2) or (S0001) or (Aldh1a2) or (Aldh3a2)

5. Enolase, EC 4.2.1.11
   D-Glycerate 2-phosphate ⇌ H2O + Phosphoenolpyruvate  (cytoplasm)
   Genes: (Eno1b) or (S0001) or (Eno3) or (Eno3) or (Eno2)

6. Pyruvate kinase, EC 2.7.1.40
   ADP + H+ + Phosphoenolpyruvate → ATP + Pyruvate  (cytoplasm)
   Genes: (Pkm) or (Pklr) or (Pkm) or (Pklr) or (Tmem54) or (Pkm)

7. L-lactate dehydrogenase, EC 1.1.1.27
   L-Lactate + NAD+ ⇌ H+ + NADH + Pyruvate  (cytoplasm)
   Genes: (Ldhb and Ldha) or (S0001) or (Ldhc) or (Ldha) or (Ldhc) or (Uevld) or (Ldhb) or (Ldhal6b)

8. Glycerol-3-phosphate dehydrogenase (FAD), mitochondrial, EC 1.1.99.5
   FAD [mitochondrion] + Glycerol 3-phosphate [cytoplasm] → Dihydroxyacetone phosphate [cytoplasm] + FADH2 [mitochondrion]
   Genes: Gpd2

9. Fructose-bisphosphate aldolase, EC 4.1.2.13
   D-Fructose 1;6-bisphosphate ⇌ Dihydroxyacetone phosphate + Glyceraldehyde 3-phosphate  (cytoplasm)
   Genes: (Aldoa) or (Aldoa) or (Aldoa) or (Aldoc) or (Aldob)

10. Triose-phosphate isomerase, EC 5.3.1.1
   Dihydroxyacetone phosphate ⇌ Glyceraldehyde 3-phosphate  (cytoplasm)
   Genes: (Tpi1) or (S0001)

11. Glyceraldehyde-3-phosphate dehydrogenase, EC 1.2.1.12, 1.2.1.59
   Glyceraldehyde 3-phosphate + NAD+ + Phosphate ⇌ 3-Phospho-D-glyceroyl phosphate + H+ + NADH  (cytoplasm)
   Genes: (Gm13882) or (Gapdhs)

12. Phosphoglycerate kinase, EC 2.7.2.3
   3-Phospho-D-glycerate + ATP ⇌ 3-Phospho-D-glyceroyl phosphate + ADP  (cytoplasm)
   Genes: (Pgk1) or (S0001) or (Pgk2)

13. Glucose-6-phosphate phosphatase, edoplasmic reticular, EC 3.1.3.58, 3.1.3.9
   D-Glucose 6-phosphate + H2O → D-Glucose + Phosphate  (endoplasmic_reticulum)
   Genes: (G6pc2) or (G6pc1) or (G6pc3)

14. Hexokinase (D-glucose:ATP), EC 2.7.1.1, 2.7.1.2
   ATP + D-Glucose → ADP + D-Glucose 6-phosphate + H+  (cytoplasm)
   Genes: (Hk1) or (Hkdc1) or (Gck) or (Hk1) or (Hk2) or (Gck) or (Hk1) or (Gck) or (Hk1) or (Hk3) or (Hk1)

15. Glucose-6-phosphate isomerase, EC 5.3.1.9
   D-Glucose 6-phosphate ⇌ D-Fructose 6-phosphate  (cytoplasm)
   Genes: Gpi1

16. Phosphofructokinase, EC 2.7.1.11
   ATP + D-Fructose 6-phosphate → ADP + D-Fructose 1;6-bisphosphate + H+  (cytoplasm)
   Genes: (Pfkp) or (Pfkl) or (Pfkp and Pfkl) or (Pfkp and Pfkm) or (Pfkm) or (Pfkp and Pfkl) or (Pfkl) or (Pfkl and Pfkm) or (Pfkm and Pfkl)

17. Fructose-bisphosphatase, EC 3.1.3.11
   D-Fructose 1;6-bisphosphate + H2O → D-Fructose 6-phosphate + Phosphate  (cytoplasm)
   Genes: (Fbp1) or (Fbp2)

18. Phosphoglucomutase, EC 5.4.2.2, 5.4.2.5, 5.4.2.8
   D-Glucose 1-phosphate ⇌ D-Glucose 6-phosphate  (cytoplasm)
   Genes: (Pgm1) or (Pgm2)

19. Pyruvate dehydrogenase, EC 1.2.1, 1.2.1.51, 1.2.4.1
   CoA + NAD+ + Pyruvate → Acetyl-CoA + CO2 + NADH  (mitochondrion)
   Genes: (Dld and Pdhx) and (Pdha2 and Pdhb) and (Dlat) or (Dld and Pdhx) and (Pdha1 and Pdhb) and (Dlat)

20. Phosphoenolpyruvate carboxykinase (GTP), EC 4.1.1.32
   GTP + Oxaloacetate → CO2 + GDP + Phosphoenolpyruvate  (mitochondrion)
   Genes: Pck2

21. Phosphoglycerate mutase, EC 5.4.2.1, 5.4.2.11, 5.4.2.12
   D-Glycerate 2-phosphate ⇌ 3-Phospho-D-glycerate  (cytoplasm)
   Genes: (Bpgm) or (Pgam1) or (Pgam2) or (Pgam2) or (Bpgm)

Subsystem: Glycolysis/Gluconeogenesis